De Novo Triacylglycerol Biosynthesis TG(22:1(13Z)/16:1(9Z)/22:2(13Z,16Z)) (SMP0023516, PW024391)

Organism: Homo sapiens
Category: Metabolic

Summary:
A triglyceride (TG, triacylglycerol, TAG, or triacylglyceride) is an ester derived from glycerol and three fatty acids. Triglycerides are the main constituents of body fat in humans and other animals, as well as vegetable fat. They are also present in the blood to enable the bidirectional transference of adipose fat and blood glucose from the liver, and are a major component of human skin oils. (Wikipedia) De novo biosynthesis of triglycerides is also known as the phosphatidic acid pathway, and it is mainly associated with the liver and adipose tissue. All membrane-localized enzymes are coloured dark green in the image. First, dihydroxyacetone phosphate (or glycerone phosphate) from glycolysis is used by the cytosolic enzyme glycerol-3-phosphate dehydrogenase [NAD(+)] to synthesize sn-glycerol 3-phosphate. Second, the mitochondrial outer membrane enzyme glycerol-3-phosphate acyltransferase esterifies an acyl-group to the sn-1 position of sn-glycerol 3-phosphate to form 1-acyl-sn-glycerol 3-phosphate (lysophosphatidic acid or LPA). The next three steps are localized to the endoplasmic reticulum membrane. The enzyme 1-acyl-sn-glycerol-3-phosphate acyltransferase converts LPA into phosphatidic acid (1,2-diacyl-sn-glycerol 3-phosphate) by esterifying an acyl-group to the sn-2 position of the glycerol backbone. Next, magnesium-dependent phosphatidate phosphatase catalyzes the conversion of phosphatidic acid into diacylglycerol. Last, the enzyme diacylglycerol O-acyltransferase synthesizes triacylglycerol from diacylglycerol and a fatty acyl-CoA.

Steps:
1. NADH + Dihydroxyacetone phosphate + Hydrogen Ion => NAD + Glycerol 3-phosphate; catalysed by Glycerol-3-phosphate dehydrogenase [NAD(+)], cytoplasmic (GPD1)
2. Glycerol 3-phosphate + Erucoyl-CoA => Coenzyme A + LPA(22:1(13Z)/0:0); catalysed by Glycerol-3-phosphate acyltransferase 1, mitochondrial (GPAM)
3. LPA(22:1(13Z)/0:0) + Palmitoleyl-CoA => Coenzyme A + PA(22:1(13Z)/16:1(9Z)); catalysed by 1-acyl-sn-glycerol-3-phosphate acyltransferase alpha (AGPAT1)
4. Water + PA(22:1(13Z)/16:1(9Z)) => DG(22:1(13Z)/16:1(9Z)/0:0) + Phosphate; catalysed by Phosphatidate phosphatase LPIN1 (LPIN1)
5. DG(22:1(13Z)/16:1(9Z)/0:0) + Docosadienoyl-CoA => Coenzyme A + TG(22:1(13Z)/16:1(9Z)/22:2(13Z,16Z)); catalysed by Diacylglycerol O-acyltransferase 1 (DGAT1)

Linked pathways:
Glycolysis via Dihydroxyacetone phosphate

Proteins:
Glycerol-3-phosphate acyltransferase 1, mitochondrial (GPAM, Q9HCL2); Glycerol-3-phosphate dehydrogenase [NAD(+)], cytoplasmic (GPD1, P21695); 1-acyl-sn-glycerol-3-phosphate acyltransferase alpha (AGPAT1, Q99943); Diacylglycerol O-acyltransferase 1 (DGAT1, O75907); Phosphatidate phosphatase LPIN1 (LPIN1, Q14693)

Metabolites:
Coenzyme A; DG(22:1(13Z)/16:1(9Z)/0:0); Dihydroxyacetone phosphate; Docosadienoyl-CoA; Erucoyl-CoA; Glycerol 3-phosphate; Hydrogen Ion; LPA(22:1(13Z)/0:0); NAD; NADH; PA(22:1(13Z)/16:1(9Z)); Palmitoleyl-CoA; Phosphate; TG(22:1(13Z)/16:1(9Z)/22:2(13Z,16Z)); Water

References:
PMID 18238778, PMID 21873652, PMID 16214399, PMID 8944226, PMID 24549054, PMID 7772607, PMID 14702039, PMID 17974005